Nitrogen metabolism in Corynebacterium pseudotuberculosis Cp162
Subsystem of Path2Models BMID000000142446, a genome-scale metabolic model of Corynebacterium pseudotuberculosis Cp162. It holds 18 reactions and 11 genes.
The model assigns no subsystems; reactions are grouped by the KEGG pathway of their KEGG reaction, so a group may be only a fragment of its pathway. Arrows are two-way because the pipeline did not curate directions.

reaction | equation | compartment | EC | gene rule | PMID
MNXR32767_i: L-Glutamate:ammonia ligase (ADP-forming) | H(+) + L-glutamine zwitterion + ADP + phosphate <=> NH4(+) + ATP + L-glutamate | intracellular | 6.3.1.2 | Cp162_1445 or Cp162_1460 | -
MNXR33333_i: L-Glutamate:NADP+ oxidoreductase (deaminating) | H2O + NADP(+) + L-glutamate <=> H(+) + NH4(+) + 2-oxoglutarate + NADPH | intracellular | 1.4.1.13, 1.4.1.2, 1.4.1.3, 1.4.1.4 | Cp162_1339 | -
MNXR32818_i: L-glutamate:NAD+ oxidoreductase (deaminating) | H2O + NAD(+) + L-glutamate <=> H(+) + NADH(2-) + NH4(+) + 2-oxoglutarate | intracellular | 1.4.1.2, 1.4.1.3, 1.4.1.4 | Cp162_1339 | -
MNXR31608_i: L-glutamate:NAD+ oxidoreductase (transaminating) | H(+) + NADH(2-) + 2-oxoglutarate + L-glutamine zwitterion <=> NAD(+) + 2 L-glutamate | intracellular | 1.4.1.14 | Cp162_1339 or Cp162_1427 | -
MNXR31609_i: L-Glutamate:NADP+ oxidoreductase (transaminating) | H(+) + 2-oxoglutarate + L-glutamine zwitterion + NADPH <=> NADP(+) + 2 L-glutamate | intracellular | 1.4.1.13 | Cp162_1339 or Cp162_1427 | -
MNXR9366_i: nitrous-oxide:NADP+ oxidoreductase | H2O + NADP(+) + dinitrogen oxide <=> H(+) + 2 nitric oxide + NADPH | intracellular | 1.7.1.14, 1.7.2.5 | Cp162_0131 | -
MNXR14661_i: nitric-oxide:ferricytochrome-c oxidoreductase | H2O + nitric oxide + ferricytochrome c <=> H(+) + nitrite + ferrocytochrome c | intracellular | 1.7.2.1 | Cp162_0556 | -
MNXR16264_i: ammonia:ferricytochrome-c oxidoreductase | 6 H(+) + nitrite + 6 ferrocytochrome c <=> NH4(+) + 2 H2O + 6 ferricytochrome c | intracellular | 1.7.2.2 | Cp162_1823 or Cp162_1824 | -
MNXR14561_i: nitrous-oxide:ferricytochrome-c oxidoreductase | H2O + 2 ferricytochrome c + dinitrogen oxide <=> 2 H(+) + 2 nitric oxide + 2 ferrocytochrome c | intracellular | 1.7.2.5 | Cp162_0131 | -
MNXR59187_i: nitric-oxide:oxidized azurin oxidoreductase | H2O + nitric oxide + an oxidized azurin <=> H(+) + nitrite + a reduced azurin | intracellular | 1.7.2.1 | Cp162_0556 | -
MNXR59104_i: ethylnitronate:oxygen 2-oxidoreductase (nitrite-forming) | H(+) + nitrite + H2O + flavin mononucleotide + acetaldehyde <=> FMNH2 + nitroethane + dioxygen | intracellular | 1.13.12.16 | Cp162_0698 | -
MNXR55793_i: NIRBD-RXN.c | 5 H(+) + 3 NADH(2-) + nitrite <=> NH4(+) + 2 H2O + 3 NAD(+) | intracellular | 1.6.6.-, 1.7.1.4 | Cp162_1823 or Cp162_1824 | -
MNXR3817_i: nitrous-oxide:NAD+ oxidoreductase | H2O + dinitrogen oxide + NAD(+) <=> H(+) + NADH(2-) + 2 nitric oxide | intracellular | 1.7.1.14, 1.7.2.5, 1.7.99.7 | Cp162_0131 | -
MNXR19022_i: R09808 | dinitrogen oxide + dinitrogen <=> hydrogen azide + nitric oxide | intracellular | 1.7.1.14 | Cp162_0131 | -
MNXR19023_i: R09809 | H2O + dinitrogen oxide <=> NH4(+) + nitric oxide | intracellular | 1.7.1.14 | Cp162_0131 | -
MNXR55794_i: Nitrite reductase (NAD(P)H) | 5 H(+) + nitrite + 3 NADPH <=> NH4(+) + 2 H2O + 3 NADP(+) | intracellular | 1.7.1.4 | Cp162_1823 or Cp162_1824 | -
MNXR56716_i: Ammonia:ferredoxin oxidoreductase | 7 H(+) + nitrite + 6 reduced ferredoxin <=> NH4(+) + 6 oxidized ferredoxin + 2 H2O | intracellular | 1.7.7.1 | Cp162_1823 or Cp162_1824 | -
MNXR2856_i: carbonate hydro-lyase (carbon-dioxide-forming) | H(+) + bicarbonate <=> CO(2) + H2O | intracellular | 1.6.5.4, 4.2.1.1 | Cp162_0579 or Cp162_1744 | -

Genes: Cp162_1339, Cp162_1445, Cp162_1460, Cp162_0698, Cp162_1823, Cp162_1824, Cp162_0556, Cp162_0579, Cp162_1744, Cp162_0131, Cp162_1427